One carbon pool by folate in Campylobacter gracilis
Subsystem of 824.5 (emmamglass/Bacterial_Pathogens_GENRE_Database), a genome-scale metabolic model of Campylobacter gracilis. It holds 9 reactions and 8 genes.
The model file names no subsystems; reactions are grouped by the subsystem or pathway that their identifiers have in BiGG, VMH, KEGG or MetaCyc, so a group may be only a fragment of its pathway.
Identifiers like cgra:CGRAC_1513 are KEGG genes, often of other species, which seem to stand in for this genome's matching genes.

reaction | equation | compartment | EC | gene rule | PMID
rxn32228_c: 5-Formyltetrahydrofolate Cyclo-Ligase | ATP + 5-Formyltetrahydrofolate → 5-10-Methenyltetrahydrofolate + ADP + Phosphate | cytosol | 6.3.3.2 | cgra:CGRAC_1513 or lpil:LIP_0154 | -
rxn35343_c: N2-Formyl-N1-(5-phospho-D-ribosyl)glycinamide formyltransferase | N-Formyl-GAR + 2 H+ + Tetrahydrofolate ⇌ GAR + H2O + 5-10-Methenyltetrahydrofolate | cytosol | 2.1.2.2 | cgra:CGRAC_0076 | -
rxn35246_c: Methenyltetrahydrofolate Cyclohydrolase | H+ + 10-Formyltetrahydrofolate ⇌ H2O + 5-10-Methenyltetrahydrofolate | cytosol | 3.5.4.9 | cgra:CGRAC_1102 | -
rxn32777_c: Methylenetetrahydrofolate Dehydrogenase (Nadp+) | NADPH + 5-10-Methenyltetrahydrofolate ⇌ NADP + 5-10-Methylenetetrahydrofolate | cytosol | 1.5.1.5 | cgra:CGRAC_1102 | -
rxn35346_c: 5-Methyltetrahydrofolate:Nad+ Oxidoreductase | 5-10-Methylenetetrahydrofolate + NADH + H+ ⇌ 5-Methyltetrahydrofolate + NAD | cytosol | 1.5.1.20 | cgra:CGRAC_1837 | -
rxn31870_c: 5,10-methylenetetrahydrofolate reductase (FADH)-(NADP) | NADPH + H+ + 5-10-Methylenetetrahydrofolate ⇌ NADP + 5-Methyltetrahydrofolate | cytosol | 1.5.1.20 | cgra:CGRAC_1837 | -
rxn12649_c: 5,6,7,8-Tetrahydrofolate:Nadp+ Oxidoreductase | Folate + 2 NADPH + 2 H+ ⇌ 2 NADP + Tetrahydrofolate | cytosol | 1.5.1.3 | - | -
rxn30128_c: 10-Formyltetrahydrofolate:L-methionyl-tRNA N-formyltransferase | L-Methionyl-tRNA + 10-Formyltetrahydrofolate ⇌ N-Formylmethionyl-tRNA + H+ + Tetrahydrofolate | cytosol | 2.1.2.9 | cgra:CGRAC_0374 or esi:Exig_1926 | -
rxn31923_c: Formate--Tetrahydrofolate Ligase | Formate + ATP + Tetrahydrofolate ⇌ ADP + Phosphate + 10-Formyltetrahydrofolate | cytosol | 6.3.4.3 | cgra:CGRAC_0682 | -